One subsystem of R_intestinalis_L182 (cumbof/muODE), a genome-scale metabolic model of an organism or community that the file does not name: 45 reactions and 16 genes.

- H2O + Galactosylglycerol => Glycerol + Galactose in the cytosol. Galactosylglycerol galactohydrolase (EC 3.2.1.22), encoded by LR027880_1_1062 or LR027880_1_1539 or LR027880_1_3900 or LR027880_1_3923.
- H2O + Galactinol => Galactose + L-Inositol in the cytosol. 3-O-alpha-D-Galactosyl-1D-myo-inositol galactohydrolase (EC 3.2.1.22), encoded by LR027880_1_1062 or LR027880_1_1539 or LR027880_1_3900 or LR027880_1_3923.
- H2O + Epimelibiose => Galactose + D-Mannose in the cytosol. Epimelibiose galactohydrolase (EC 3.2.1.22), encoded by LR027880_1_1062 or LR027880_1_1539 or LR027880_1_3900 or LR027880_1_3923.
- H2O + Lactose-6-phosphate => Phosphate + LACT in the cytosol. glycosyl hydrolase family 35 protein (EC 3.2.1.23), encoded by LR027880_1_1073 or LR027880_1_1148 or LR027880_1_1166 or LR027880_1_1536 or LR027880_1_1733 or LR027880_1_2316 or LR027880_1_2443 or LR027880_1_2444 or LR027880_1_3088 or LR027880_1_3097 or LR027880_1_3107 or LR027880_1_3917.
- H2O + LACT => D-Glucose + Galactose in the cytosol. Lactose galactohydrolase (EC 3.2.1.108), encoded by LR027880_1_1073 or LR027880_1_1148 or LR027880_1_1166 or LR027880_1_1536 or LR027880_1_1733 or LR027880_1_2316 or LR027880_1_2443 or LR027880_1_2444 or LR027880_1_3088 or LR027880_1_3097 or LR027880_1_3107 or LR027880_1_3917.
- H2O + LACT => Galactose + ALPHA-D-GLUCOSE in the cytosol. Lactose galactohydrolase (EC 3.2.1.108), encoded by LR027880_1_1073 or LR027880_1_1148 or LR027880_1_1166 or LR027880_1_1536 or LR027880_1_1733 or LR027880_1_2316 or LR027880_1_2443 or LR027880_1_2444 or LR027880_1_3088 or LR027880_1_3097 or LR027880_1_3107 or LR027880_1_3917.
- H2O + Melibiitol => Galactose + Sorbitol in the cytosol. Melibiitol galactohydrolase (EC 3.2.1.22), encoded by LR027880_1_1062 or LR027880_1_1539 or LR027880_1_3900 or LR027880_1_3923.
- H2O + D-Galactosyl-D-galactosyl-D-glucosyl-N-acylsphingosine => Galactose + LacCer in the cytosol. D-Galactosyl-D-galactosyl-D-glucosyl-N-acylsphingosine (EC 3.2.1.22), encoded by LR027880_1_1062 or LR027880_1_1539 or LR027880_1_3900 or LR027880_1_3923.
- H2O + LacCer => beta D-Galactose + Glucocerebroside in the cytosol. beta-D-Galactosyl-1,4-beta-D-glucosylceramide galactohydrolase (EC 3.2.1.23), encoded by LR027880_1_1073 or LR027880_1_1148 or LR027880_1_1166 or LR027880_1_1536 or LR027880_1_1733 or LR027880_1_2316 or LR027880_1_2443 or LR027880_1_2444 or LR027880_1_3088 or LR027880_1_3097 or LR027880_1_3107 or LR027880_1_3917.
- H2O + LacCer => Galactose + Glucocerebroside in the cytosol. beta-D-Galactosyl-1,4-beta-D-glucosylceramide galactohydrolase (EC 3.2.1.23), encoded by LR027880_1_1073 or LR027880_1_1148 or LR027880_1_1166 or LR027880_1_1536 or LR027880_1_1733 or LR027880_1_2316 or LR027880_1_2443 or LR027880_1_2444 or LR027880_1_3088 or LR027880_1_3097 or LR027880_1_3107 or LR027880_1_3917.
- H2O + LacCer => Glucocerebroside + alpha-D-Galactose in the cytosol. R06099 (EC 3.2.1.23), encoded by LR027880_1_1073 or LR027880_1_1148 or LR027880_1_1166 or LR027880_1_1536 or LR027880_1_1733 or LR027880_1_2316 or LR027880_1_2443 or LR027880_1_2444 or LR027880_1_3088 or LR027880_1_3097 or LR027880_1_3107 or LR027880_1_3917.
- H2O + Stachyose => Galactose + Melitose in the cytosol. a-galactosidase (stachyose) (EC 3.2.1.22), encoded by LR027880_1_1062 or LR027880_1_1539 or LR027880_1_3900 or LR027880_1_3923.
- H2O + Melitose => Sucrose + Galactose in the cytosol. Raffinose galactohydrolase (EC 3.2.1.22), encoded by LR027880_1_1062 or LR027880_1_1539 or LR027880_1_3900 or LR027880_1_3923.
- H2O + Melitose => Sucrose + beta D-Galactose in the cytosol. Raffinose galactohydrolase (EC 3.2.1.22), encoded by LR027880_1_1062 or LR027880_1_1539 or LR027880_1_3900 or LR027880_1_3923.
- H2O + Melitose => Sucrose + alpha-D-Galactose in the cytosol. Raffinose galactohydrolase (EC 3.2.1.22), encoded by LR027880_1_1062 or LR027880_1_1539 or LR027880_1_3900 or LR027880_1_3923.
- H2O + Digalactosylceramide <=> Galactose + Cerebroside in the cytosol. alpha-galactosidase, putative / melibiase, putative / alpha-D-galactoside galactohydrolase, putative (EC 3.2.1.22), encoded by LR027880_1_1062 or LR027880_1_1539 or LR027880_1_3900 or LR027880_1_3923.
- H2O + DGDG <=> Galactose + MGDG in the cytosol. alpha-galactosidase, putative / melibiase, putative / alpha-D-galactoside galactohydrolase, putative (EC 3.2.1.22), encoded by LR027880_1_1062 or LR027880_1_1539 or LR027880_1_3900 or LR027880_1_3923.
- H2O + GM1 <=> Galactose + GM2 in the cytosol. glycosyl hydrolase family 35 protein (EC 3.2.1.23), encoded by LR027880_1_1073 or LR027880_1_1148 or LR027880_1_1166 or LR027880_1_1536 or LR027880_1_1733 or LR027880_1_2316 or LR027880_1_2443 or LR027880_1_2444 or LR027880_1_3088 or LR027880_1_3097 or LR027880_1_3107 or LR027880_1_3917.
- H2O + 3-Ketolactose => beta-D-Glucose + 3-Keto-beta-D-galactose in the cytosol. 3-Ketolactose galactohydrolase (EC 3.2.1.23), encoded by LR027880_1_1073 or LR027880_1_1148 or LR027880_1_1166 or LR027880_1_1536 or LR027880_1_1733 or LR027880_1_2316 or LR027880_1_2443 or LR027880_1_2444 or LR027880_1_3088 or LR027880_1_3097 or LR027880_1_3107 or LR027880_1_3917.
- H2O + GA1 => Galactose + GA2 in the cytosol. Gal-beta1->3GalNAc-beta1->4Gal-beta1->4Glc-beta1->1'Cer galactohydrolase (EC 3.2.1.23), encoded by LR027880_1_1073 or LR027880_1_1148 or LR027880_1_1166 or LR027880_1_1536 or LR027880_1_1733 or LR027880_1_2316 or LR027880_1_2443 or LR027880_1_2444 or LR027880_1_3088 or LR027880_1_3097 or LR027880_1_3107 or LR027880_1_3917.
- H2O + Manninotriose => Galactose + Melibiose in the cytosol. rxn03838 (EC 3.2.1.22), encoded by LR027880_1_1062 or LR027880_1_1539 or LR027880_1_3900 or LR027880_1_3923.
- H2O + Melibiose => D-Glucose + Galactose in the cytosol. melibiose galactohydrolase (EC 3.2.1.22), encoded by LR027880_1_1062 or LR027880_1_1539 or LR027880_1_3900 or LR027880_1_3923.
- H2O + Melibiose => beta-D-Glucose + alpha-D-Galactose in the cytosol. alpha-D-galactosidase (EC 3.2.1.22), encoded by LR027880_1_1062 or LR027880_1_1539 or LR027880_1_3900 or LR027880_1_3923.
- H2O + Melibiose => ALPHA-D-GLUCOSE + alpha-D-Galactose in the cytosol. melibiose galactohydrolase (EC 3.2.1.22), encoded by LR027880_1_1062 or LR027880_1_1539 or LR027880_1_3900 or LR027880_1_3923.
- H2O + Digalactosylceramide => Galactose + Cerebroside in the cytosol. Digalactosylceramide galactohydrolase (EC 3.2.1.22), encoded by LR027880_1_1062 or LR027880_1_1539 or LR027880_1_3900 or LR027880_1_3923.
- H2O + DGDG => Galactose + MGDG in the cytosol. Digalactosyl-diacylglycerol galactohydrolase (EC 3.2.1.22), encoded by LR027880_1_1062 or LR027880_1_1539 or LR027880_1_3900 or LR027880_1_3923.
- H2O + GM1 => Galactose + GM2 in the cytosol. D-Galactosyl-N-acetyl-D-galactosaminyl-(N-acetylneuraminyl)-D- galactosyl-D-glucosylceramide galactohydrolase (EC 3.2.1.23), encoded by LR027880_1_1073 or LR027880_1_1148 or LR027880_1_1166 or LR027880_1_1536 or LR027880_1_1733 or LR027880_1_2316 or LR027880_1_2443 or LR027880_1_2444 or LR027880_1_3088 or LR027880_1_3097 or LR027880_1_3107 or LR027880_1_3917.
- H2O + Galactosylglycerol => Glycerol + beta D-Galactose in the cytosol. Galactosylglycerol galactohydrolase (EC 3.2.1.22), encoded by LR027880_1_1062 or LR027880_1_1539 or LR027880_1_3900 or LR027880_1_3923.
- H2O + Galactosylglycerol => Glycerol + alpha-D-Galactose in the cytosol. Galactosylglycerol galactohydrolase (EC 3.2.1.22), encoded by LR027880_1_1062 or LR027880_1_1539 or LR027880_1_3900 or LR027880_1_3923.
- H2O + Galactinol => L-Inositol + beta D-Galactose in the cytosol. 1-alpha-D-Galactosyl-myo-inositol galactohydrolase (EC 3.2.1.22), encoded by LR027880_1_1062 or LR027880_1_1539 or LR027880_1_3900 or LR027880_1_3923.
- H2O + Galactinol => L-Inositol + alpha-D-Galactose in the cytosol. 1-alpha-D-Galactosyl-myo-inositol galactohydrolase (EC 3.2.1.22), encoded by LR027880_1_1062 or LR027880_1_1539 or LR027880_1_3900 or LR027880_1_3923.
- H2O + Epimelibiose => alpha-D-Galactose + ALPHA-D-MANNOSE in the cytosol. Epimelibiose galactohydrolase (EC 3.2.1.22), encoded by LR027880_1_1062 or LR027880_1_1539 or LR027880_1_3900 or LR027880_1_3923.
- H2O + Melibiitol => Sorbitol + beta D-Galactose in the cytosol. Melibiitol galactohydrolase (EC 3.2.1.22), encoded by LR027880_1_1062 or LR027880_1_1539 or LR027880_1_3900 or LR027880_1_3923.
- H2O + Melibiitol => Sorbitol + alpha-D-Galactose in the cytosol. Melibiitol galactohydrolase (EC 3.2.1.22), encoded by LR027880_1_1062 or LR027880_1_1539 or LR027880_1_3900 or LR027880_1_3923.
- H2O + Stachyose => Melitose + beta D-Galactose in the cytosol. R03634 (EC 3.2.1.22), encoded by LR027880_1_1062 or LR027880_1_1539 or LR027880_1_3900 or LR027880_1_3923.
- H2O + Stachyose => Melitose + alpha-D-Galactose in the cytosol. R03634 (EC 3.2.1.22), encoded by LR027880_1_1062 or LR027880_1_1539 or LR027880_1_3900 or LR027880_1_3923.
- H2O + Digalactosylceramide => beta D-Galactose + Cerebroside in the cytosol. Digalactosylceramide galactohydrolase (EC 3.2.1.22), encoded by LR027880_1_1062 or LR027880_1_1539 or LR027880_1_3900 or LR027880_1_3923.
- H2O + Digalactosylceramide => Cerebroside + alpha-D-Galactose in the cytosol. Digalactosylceramide galactohydrolase (EC 3.2.1.22), encoded by LR027880_1_1062 or LR027880_1_1539 or LR027880_1_3900 or LR027880_1_3923.
- H2O + 2,3-Di-O-acyl-1-O-(6-O-alpha-D-galactosyl-beta-D-galactosyl)-D- glycerol => beta D-Galactose + MGDG in the cytosol. Digalactosyl-diacylglycerol galactohydrolase (EC 3.2.1.22), encoded by LR027880_1_1062 or LR027880_1_1539 or LR027880_1_3900 or LR027880_1_3923.
- H2O + 2,3-Di-O-acyl-1-O-(6-O-alpha-D-galactosyl-beta-D-galactosyl)-D- glycerol => MGDG + alpha-D-Galactose in the cytosol. Digalactosyl-diacylglycerol galactohydrolase (EC 3.2.1.22), encoded by LR027880_1_1062 or LR027880_1_1539 or LR027880_1_3900 or LR027880_1_3923.
- H2O + GM1 => beta D-Galactose + GM2 in the cytosol. D-Galactosyl-N-acetyl-D-galactosaminyl-(N-acetylneuraminyl)-D- galactosyl-D-glucosylceramide galactohydrolase (EC 3.2.1.23), encoded by LR027880_1_1073 or LR027880_1_1148 or LR027880_1_1166 or LR027880_1_1536 or LR027880_1_1733 or LR027880_1_2316 or LR027880_1_2443 or LR027880_1_2444 or LR027880_1_3088 or LR027880_1_3097 or LR027880_1_3107 or LR027880_1_3917.
- H2O + GM1 => GM2 + alpha-D-Galactose in the cytosol. D-Galactosyl-N-acetyl-D-galactosaminyl-(N-acetylneuraminyl)-D- galactosyl-D-glucosylceramide galactohydrolase (EC 3.2.1.23), encoded by LR027880_1_1073 or LR027880_1_1148 or LR027880_1_1166 or LR027880_1_1536 or LR027880_1_1733 or LR027880_1_2316 or LR027880_1_2443 or LR027880_1_2444 or LR027880_1_3088 or LR027880_1_3097 or LR027880_1_3107 or LR027880_1_3917.
- H2O + GA1 => beta D-Galactose + GA2 in the cytosol. Gal-beta1->3GalNAc-beta1->4Gal-beta1->4Glc-beta1->1'Cer galactohydrolase (EC 3.2.1.23), encoded by LR027880_1_1073 or LR027880_1_1148 or LR027880_1_1166 or LR027880_1_1536 or LR027880_1_1733 or LR027880_1_2316 or LR027880_1_2443 or LR027880_1_2444 or LR027880_1_3088 or LR027880_1_3097 or LR027880_1_3107 or LR027880_1_3917.
- H2O + GA1 => GA2 + alpha-D-Galactose in the cytosol. Gal-beta1->3GalNAc-beta1->4Gal-beta1->4Glc-beta1->1'Cer galactohydrolase (EC 3.2.1.23), encoded by LR027880_1_1073 or LR027880_1_1148 or LR027880_1_1166 or LR027880_1_1536 or LR027880_1_1733 or LR027880_1_2316 or LR027880_1_2443 or LR027880_1_2444 or LR027880_1_3088 or LR027880_1_3097 or LR027880_1_3107 or LR027880_1_3917.
- H2O + Manninotriose => Melibiose + alpha-D-Galactose in the cytosol. R05549 (EC 3.2.1.22), encoded by LR027880_1_1062 or LR027880_1_1539 or LR027880_1_3900 or LR027880_1_3923.

Genes: LR027880_1_1073, LR027880_1_1148, LR027880_1_1166, LR027880_1_1536, LR027880_1_1733, LR027880_1_2316, LR027880_1_2443, LR027880_1_2444, LR027880_1_3088, LR027880_1_3097, LR027880_1_3107, LR027880_1_3917, LR027880_1_1062, LR027880_1_1539, LR027880_1_3900, LR027880_1_3923

Subsystem: MUC-GLYCAN DEG